1338 (emmaatlls/git_repository_emma): Glycine and Serine Metabolism
Organism: an organism or community that the file does not name
14 reactions and 18 genes.
The model file names no subsystems; reactions are grouped by the subsystem or pathway that their identifiers have in BiGG, VMH, KEGG or MetaCyc, so a group may be only a fragment of its pathway.

1. 4-hydroxy-L-threonine aldolase (4HTHRA)
   4-Hydroxy-L-threonine <-> Glycolaldehyde + Glycine  (cytosol)
   Genes: JHFHOD_04738

2. Glycine hydroxymethyltransferase, reversible (GHMT2r), EC 2.1.2.1
   L-Serine + 5,6,7,8-Tetrahydrofolate <-> Glycine + H2O + 5,10-Methylenetetrahydrofolate  (cytosol)
   Genes: JHFHOD_03656
   Rhea 15481, 15482; KEGG R00945; MetaNetX MNXR100142

3. Glycine C-acetyltransferase (GLYAT), EC 2.3.1.29, 2.3.1.37
   Acetyl-CoA + Glycine <-> L-2-Amino-3-oxobutanoate + CoA  (cytosol)
   Genes: JHFHOD_01413 or JHFHOD_02815
   Rhea 20736, 20737; KEGG R00371; MetaNetX MNXR100313

4. (S)-alpha-hydroxyglutarate dehydrogenase (AHGDx), EC 1.1.1.272, 1.1.1.399
   (S)-2-Hydroxyglutarate + NAD+ <-> 2-Oxoglutarate + H+ + NADH  (cytosol)
   Genes: JHFHOD_00003 or JHFHOD_05708
   MetaNetX MNXR95630

5. D-serine dehydrogenase (DSERDHr)
   NADP+ + D-Serine <-> 2-Aminomalonate semialdehyde + H+ + NADPH  (cytosol)
   Genes: JHFHOD_04019
   Rhea 30107, 30108; MetaNetX MNXR97797

6. L-serine dehydrogenase (LSERDHr), EC 1.1.1.276
   NADP+ + L-Serine <-> 2-Aminomalonate semialdehyde + H+ + NADPH  (cytosol)
   Genes: JHFHOD_04019 or JHFHOD_05089 or JHFHOD_05980
   Rhea 21596, 21597; KEGG R06126; MetaNetX MNXR101242

7. Glycerate kinase (GLYCK2), EC 2.7.1.165, 2.7.1.31
   ATP + (R)-Glycerate -> D-Glycerate 2-phosphate + ADP + H+  (cytosol)
   Genes: JHFHOD_02242
   Rhea 27377, 27378; KEGG R08572; MetaNetX MNXR100329

8. Homoserine dehydrogenase  NADH   irreversible (HSDxi), EC 1.1.1.3
   L-Aspartate 4-semialdehyde + H+ + NADH -> L-Homoserine + NAD+  (cytosol)
   Genes: JHFHOD_01799
   Rhea 15757, 15758; KEGG R01773; MetaNetX MNXR100735

9. Phosphoglycerate dehydrogenase (PGCD), EC 1.1.1.95
   3-Phospho-D-glycerate + NAD+ -> 3-Phosphohydroxypyruvate + H+ + NADH  (cytosol)
   Genes: JHFHOD_00003 or JHFHOD_02516
   Rhea 12641, 12642; KEGG R01513; MetaNetX MNXR102527

10. Phosphoserine transaminase (PSERT), EC 2.6.1.52
   3-Phosphohydroxypyruvate + L-Glutamate -> 2-Oxoglutarate + O-Phospho-L-serine  (cytosol)
   Genes: JHFHOD_02611
   Rhea 14329, 14330; KEGG R04173; MetaNetX MNXR103225

11. Phosphoserine phosphatase (L-serine) (PSP_L), EC 3.1.3.3
   H2O + O-Phospho-L-serine -> Phosphate + L-Serine  (cytosol)
   Genes: JHFHOD_03271 or JHFHOD_05880
   Rhea 21208, 21209; KEGG R00582; MetaNetX MNXR103260

12. L-serine deaminase (SERD_L), EC 4.3.1.15, 4.3.1.17, 4.3.1.19
   L-Serine -> Ammonium + Pyruvate  (cytosol)
   Genes: JHFHOD_04734
   Rhea 19169, 19170; KEGG R00220, R00223; MetaNetX MNXR104339

13. Sarcosine oxidase (SARCOX), EC 1.5.3.1
   H2O + O2 + Sarcosine -> Formaldehyde + Glycine + Hydrogen peroxide  (cytosol)
   Genes: JHFHOD_02538
   Rhea 13313, 13314; KEGG R00610; MetaNetX MNXR104272

14. L-threonine dehydrogenase (THRD), EC 1.1.1.103
   NAD+ + L-Threonine -> L-2-Amino-3-oxobutanoate + H+ + NADH  (cytosol)
   Genes: JHFHOD_01745
   Rhea 13161, 13162; KEGG R01465; MetaNetX MNXR103402

Genes: JHFHOD_04738, JHFHOD_00003, JHFHOD_05708, JHFHOD_04019, JHFHOD_03656, JHFHOD_01413, JHFHOD_02815, JHFHOD_02242, JHFHOD_01799, JHFHOD_05089, JHFHOD_05980, JHFHOD_02516, JHFHOD_02611, JHFHOD_03271, JHFHOD_05880, JHFHOD_02538, JHFHOD_04734, JHFHOD_01745